A KEGG organism pathway
Organism: Bacillus subtilis BSn5 (Prokaryotes > Bacteria > Bacilli > Bacillus)
Projected from a reference pathway through KEGG orthologs, so not all of it need apply to this organism.
Only part of this genome's gene assignments is listed here.

## Reactions
3-Hydroxy-3-(4-methylpent-3-en-1-yl)glutaryl-CoA => 7-Methyl-3-oxo-6-octenoyl-CoA. 3-Hydroxy-3-(4-methylpent-3-en-1-yl)glutaryl-CoA <=> 7-Methyl-3-oxo-6-octenoyl-CoA + Acetate (R08090, EC 4.1.3.4). Catalysed by hydroxymethylglutaryl-CoA lyase: BSn5_00465.
7-Methyl-3-oxo-6-octenoyl-CoA => 5-Methylhex-4-enoyl-CoA. 7-Methyl-3-oxo-6-octenoyl-CoA + CoA <=> 5-Methylhex-4-enoyl-CoA + Acetyl-CoA (R08091, EC 2.3.1.16). Catalysed by acetyl-CoA acyltransferase: BSn5_07315.
5-Methyl-3-oxo-4-hexenoyl-CoA => 3-Methylcrotonyl-CoA. 5-Methyl-3-oxo-4-hexenoyl-CoA + CoA <=> 3-Methylcrotonyl-CoA + Acetyl-CoA (R08095, EC 2.3.1.16). Catalysed by acetyl-CoA acyltransferase: BSn5_07315.

Name of this pathway: Pinene, camphor and geraniol degradation - Bacillus subtilis BSn5
KEGG pathway bsn00907
Class: Metabolism > Metabolism of terpenoids and polyketides
